MLST in Thermoanaerobacter sp. X514
Subsystem of Thermoanaerobacter sp. X514 SEED model (ModelSEED/ProjectNotebooks), a genome-scale metabolic model of Thermoanaerobacter sp. X514. It holds 5 reactions and 4 genes.

1. Acetyl-CoA:orthophosphate acetyltransferase, EC 2.3.1.8
   Phosphate + Acetyl-CoA + H+ <-> CoA + Acetylphosphate  (cytosol)
   Genes: peg.1694

2. ATP:(d)GMP phosphotransferase, EC 2.7.4.8
   ATP + dGMP <-> ADP + dGDP  (cytosol)
   Genes: peg.1723

3. ATP:(d)GMP phosphotransferase, EC 2.7.4.8
   ATP + GMP <-> ADP + GDP  (cytosol)
   Genes: peg.1723

4. D-Glyceraldehyde-3-phosphate ketol-isomerase, EC 5.3.1.1
   Glyceraldehyde3-phosphate <-> Glycerone-phosphate  (cytosol)
   Genes: peg.1276

5. ATP:carbamate phosphotransferase, EC 2.7.2.2
   ATP + CO2 + NH3 <-> ADP + H+ + Carbamoylphosphate  (cytosol)
   Genes: peg.471